Unassigned in Escherichia coli UMNK88
Subsystem of AGORA2 Escherichia coli UMNK88, a genome-scale metabolic model of Escherichia coli UMNK88, version 2.01. It holds 5 reactions and 3 genes.

1. Propanoate:CoA ligase (AMP-forming) irreversible (r0318i)
   ATP + H+ + Propionate -> Propinol adenylate + Diphosphate  (cytosol)
   Genes: UMNK88_RS24445

2. Propinol Adenylate:Coa Ligase (AMP-Forming) Ec:6.2.1.17 Ec:6.2.1.1 (r0220)
   Propinol adenylate + CoA <-> AMP + H+ + Propanoyl-CoA  (cytosol)
   Genes: UMNK88_RS24445

3. ATP:(R)-Glycerate 3-Phosphotransferase Ec:2.7.1.31 (r0339)
   ATP + D-glycerate -> 3-Phospho-D-glycerate + ADP + H+  (cytosol)
   Genes: UMNK88_RS02790

4. Isocitrate:NADP+ Oxidoreductase (Decarboxylating) Ec:1.1.1.42 (r0422)
   Isocitrate + NADP+ <-> oxalatosuccinate(3-) + H+ + NADPH  (cytosol)
   Genes: UMNK88_RS07225

5. Oxalosuccinate:NADP+ Oxidoreductase (Decarboxylating) Ec:1.1.1.42 (r0082)
   oxalatosuccinate(3-) + H+ -> 2-Oxoglutarate + CO2  (cytosol)
   Genes: UMNK88_RS07225